One subsystem of blankName (saracardoso/Metabolic_Models), a genome-scale metabolic model of Homo sapiens: 1497 reactions.

reaction | equation | compartment | EC | gene rule | PMID
Transport of Myo-Inositol 1-Phosphate, Proton Symport | H+ [extracellular] + inositol-1-phosphate [extracellular] ⇌ H+ [cytosol] + inositol-1-phosphate [cytosol] | several | - | - | 8145081
Boundary reactions, extracellular, both ways: benzo[a]pyrene; naphthalene; aflatoxin B1; trichloroethene; bromobenzene; 7,12-dimethylbenz[a]anthracene; 4-(n-nitrosomethylamino)-1-(3-pyridyl)-1-butanone; 1-nitronaphthalene; 1,1-dichloroethylene; 1,2-dibromoethane; TAG-extraction; propanoate; butyrate; valeric acid; hexanoic acid; octanoic acid; decanoic acid; glucose; linoleate; linolenate; phytanic acid; histidine; isoleucine; leucine; lysine; methionine; phenylalanine; threonine; tryptophan; valine; H2O; O2; LDL remnant; CO2; alanine; asparagine; glutamine; tyrosine; cysteine; arginine; glycine; proline; serine; aspartate; glutamate; Pi; NH3; sulfate; urate; Fe2+; HCO3-; H+; choline; ethanolamine; glycerol; acetate; ornithine; sulfite; methylimidazoleacetic acid; 4-aminobutyrate; dopamine; noradrenaline; 5-hydroxy-L-tryptophan; adrenaline; Fe3+; D-aspartate; D-alanine; ethanol; 5-formyl-THF; lactose; H2S; 1-methylnicotinamide; thiamin-P; biotin; biocytin; keratan sulfate I; keratan sulfate I, degradation product 1; keratan sulfate II (core 2-linked); keratan sulfate II (core 4-linked); chondroitin sulfate A (GalNAc4S-GlcA) proteoglycan; chondroitin sulfate B - dermatan sulfate (IdoA2S-GalNAc4S) proteoglycan; chondroitin sulfate C (GalNAc6S-GlcA) proteoglycan; chondroitin sulfate D (GlcNAc6S-GlcA2S) proteoglycan; chondroitin sulfate E (GalNAc4,6diS-GlcA) proteoglycan; hyaluronate; de-Fuc form of PA6; PA6; n2m2nmasn; sialyl-Tn antigen; disialyl-T antigen; estradiol-17beta 3-glucuronide; sarcosine; acetoacetate; pyruvate; (R)-3-hydroxybutanoate; L-lactate; D-lactate; mannose; xylitol; fructose; galactose; ADP-ribose; nicotinate; riboflavin; pyridoxine; pantothenate; folate; retinol; iodide; nitrite; chloride; alpha-tocopherol; alpha-tocotrienol; gamma-tocopherol; ITP; dITP; ascorbate; thiamin; hydrogen-cyanide; homoserine; leukotriene F4; oxalate; lipoic acid; glucosamine; selenate; 2-acetyl-1-alkyl-sn-glycero-3-phosphocholine; citrulline; D-xylose; glycophosphatidylinositol-(GPI)-anchored-protein-precursor; 10-formyl-THF; 10-formyl-THF-glu(7); 13-cis-retinoyl-glucuronide; 24R,25-dihyoxyvitamin D2; 25-hydroxyvitamin D2; calcidiol; 2-hydroxybutyrate; 2-methylcitrate; 3,4-dihydroxyphenylethyleneglycol; L-dopa; cGMP; L-3-amino-isobutanoate; D-3-amino-isobutanoate; 4-hydroxy-debrisoquine; 4-hydroxyphenylacetate; isocaproic-aldehyde; 4-pyridoxate; 5-alpha-dihydrotestosterone; 5-hydroxy-omeprazole; 5-methyl-THF; heptaglutamyl-folate(DHF).
Boundary reactions, extracellular, both ways: heptaglutamyl-folate(THF); L-arabitol; acetaldehyde; acetone; 3,8-LD1; disialylgalactosylgloboside; adenine; adenosine; ADP; ADP-ribose-2-phosphate; etiocholan-3alpha-ol-17-one 3-glucuronide; 1-alkyl-2-lysoglycerol-3-phosphocholine; AKG; beta-alanine; aldosterone; AMP; androsterone; androsterone-glucuronide; antipyrine; 20alpha-hydroxy-4-pregnen-3-one; aquacob(III)alamin; L-arabinose; bilirubin-bisglucuronoside; bilirubin; cAMP; beta-carotene; (-)-trans-carveol; cys-gly; cholate; glycocholate; taurocholate; glycochenodeoxycholate; taurochenodeoxycholate; cholesterol; citrate; CMP; CO; creatine; cytosine; L-carnitine; cortisol; corticosterone; cytidine; deoxycytidine; deoxyadenosine; debrisoquin; deoxyguanosine; dehydroascorbic acid; dehydroepiandrosterone sulfate; dihydrofolate; deoxyinosine; edaravone; 2,6-dimethylheptanoyl-carnitine; dopamine-3-O-sulfate; deoxyribose; deoxyuridine; aflatoxin B1-exo-8,9-epoxide; estradiol-17beta; estrone 3-sulfate; formate; 6-deoxy-L-galactose; globoside; GD1c; GDP; betaine; glycerate; GMP; GP1calpha; GQ1balpha; guanosine; GT1a; GSSG; GSH; GTP; H2O2; hypoxanthine; IMP; inositol; inosine; cystine; leukotriene B4; leukotriene C4; LTD4; leukotriene E4; limonene; maltose; methanol; L-metanephrine; methylglyoxal; NAD+; NADP+; nicotinamide; NO; norepinephrine sulfate; 9-O-acetylated-GD3; 9-O-acetylated-GT3; omeprazole; (1R,2S)-naphthalene 1,2-oxide; phenylacetylglutamine; progesterone; prostaglandin D2; prostaglandin E1; prostaglandin E2; prostaglandin F2alpha; pyridoxamine; pyridoxal; ribitol; retinoate; retinoyl-glucuronide; ribose; (S)-3-sulfolactate; sphinganine-1-phosphate; sphingosine-1-phosphate; serotonin; succinate; sucrose; taurine; thiocyanate; THF; thymidine; thyroxine; triiodothyronine; testosterone; thiosulfate; thromboxane A2; UDP; UMP; uracil; urea; uridine; vitamin D2; vitamin D3; galactosylglycerol; XTP; estriol; etiocholanolone; D-ornithine; D-arginine; ADP-glucose; ADP-mannose; D-ribulose; creatinine; glucose-1,6-bisphosphate; L-iduronic acid; agmatine; D-glucitol; G00022; G00032; orotate; pyridoxal-phosphate.
Boundary reactions, extracellular, both ways: xanthurenate; homovanillate; G00040; G00082; V3(NeuAc)2-Gb5Cer; n5m2masn; coproporphyrin I; coproporphyrin III; gpi_sig; dgpi_prot heparan sulfate; dem2emgacpail_prot heparan sulfate; 3-deoxy-D-glycero-D-galacto-2-nonulosonic acid; mem2emgacpail_prot heparan sulfate; m3gacpail_prot heparan sulfate; spermine; dolichol; glycogen; adrenic acid; eicosanoate; arachidonate; ATP; DPA; DHA; 1,2-diacylglycerol-LD-TAG pool; dihomo-gamma-linolenate; omega-3-arachidonic acid; elaidate; (S)-Glycerate; palmitate; palmitolate; cerotic acid; histamine; margaric acid; lignocerate; gamma-linolenate; 2-lysolecithin pool; nervonic acid; stearate; oleate; PC-LD pool; PG-CL pool; Phytanate; PS-LD pool; pentadecylic acid; retinyl-ester; stearidonic acid; TAG-VLDL pool; (6Z,9Z,12Z,15Z,18Z,21Z)-THA; (9Z,12Z,15Z,18Z,21Z)-TPA; (6Z,9Z,12Z,15Z,18Z)-TPA; (9Z,12Z,15Z,18Z)-TTA; EPA; myristic acid; cis-vaccenic acid; cholesterol-ester pool; cholest-5-ene-3beta,7alpha,24(S)-triol; CTP; dGMP; dGTP; glycerone; DHAP; FAD; formaldehyde; glucose-1-phosphate; 3-ketolactose; uroporphyrinogen I; coproporphyrinogen I; GM1; PRPP; UDP-glucose; CDP; plasminogen; MAM00186s; chitobiose; Chenodeoxycholate; taurolithocholate; glycolithocholate; tauroursodeoxycholate; glycoursodeoxycholate; sulfochenodeoxycholate; lithocholate; ursodeoxycholate; sulfoglycolithocholate; sulfotaurolithocholate; reverse triiodthyronine; prostaglandin A1; prostaglandin A2; prostaglandin B2; prostaglandin E3; prostaglandin F1alpha; Cyanosulfurous Acid Anion; Cyanate; nitryl-chloride; gamma-CEHC-glucuronide; gamma-carboxyethyl-hydroxychroman; ceramide pool; hepoxilin A3; 3-Hydroxy Butyryl Carnitine; 3-Hydroxydodecanoylcarnitine; 3-Hydroxydecanoylcarnitine; 3-Hydroxyhexadecenoylcarnitine; 3-Hydroxyhexadecanoylcarnitine; 3-Hydroxy-Isovaleryl Carnitine; 3-Hydroxyoctadecadienoylcarnitine; 3-Hydroxyoctadecanoyl Carnitine; 3-Hydroxy-Tetradecanoyl Carnitine; 3-Hydroxy Tetradecenoyl-7-Carnitine; 3-Hydroxy Trans7,10-Hexadecadienoyl Carnitine; 3-Hydroxy Trans5,8Tetradecadienoyl Carnitine; Decanoyl Carnitine; Sebacoyl Carnitine; Dodecanedioyl Carnitine; Hexadecanedioic Acid Mono-L-Carnitine Ester; O-butanoylcarnitine; Tiglyl Carnitine; Glutaryl Carnitine; Hexanoyl Carnitine; Adipoyl Carnitine; L-octanoylcarnitine; Suberyl Carnitine; cis-erucic acid; behenic acid; Docosanedioicacid; Isovaleryl Carnitine; trans-4-hydroxy-L-proline; carnosine; 3alpha,12alpha-dihydroxy-5beta-cholanate; Glycylsarcosine; Leucylleucine; taurodeoxycholate; FMN; ubiquinone; ubiquinol; 4-hydroxyphenylpyruvate; 3-methyl-2-oxobutyrate; 2-oxo-3-methylvalerate; 4-methyl-2-oxopentanoate; 5-oxoproline; SAH; anthranilate; 2-phospho-D-glycerate; 5-hydroxyindoleacetate; phosphocholine; L-cystathionine; dimethylglycine; ethanolamine-phosphate; sn-glycerol-3-PC; glyceraldehyde; guanidinoacetate; homocysteine.
Boundary reactions, extracellular, both ways: isocitrate; 4-hydroxy-2-quinolinecarboxylic acid; L-2-aminoadipate; kynurenine; PEP; quinolinate; xanthosine; 3-phospho-D-glycerate; 3-hydroxyanthranilate; UDP-glucuronate; 3-hydroxy-L-kynurenine; sn-glycerol-3-phosphate; argininosuccinate; O-acetylcarnitine; O-propanoylcarnitine; (6Z,9Z)-octadecadienoylcarnitine; octadecenoylcarnitine(5); stearoylcarnitine; L-palmitoylcarnitine; palmitoleoyl-carnitine; 8,9-EET; 12(S)-HPETE; 15(S)-HPETE; 15-Keto-Prostaglandin F2A; 4-hydroxyphenyllactate; 3-hydroxyisobutyrate; hydracrylate; 3-(3-Hydroxy-Phenyl)Propionate Hydroxy Derivative Glucuronide; 3-Methylhistidine; 4-acetamidobutanoate; gamma-butyrobetaine; dihydrothymine; 5,6-Dihydrouracil; provitamin D3; Acetyl-Glycine; N-acetylornithine; Adipic Acid; SAM; biliverdin; (S)-2-aminobutanoate; 13(S)-HPODE; 5(S)-HETE; prostaglandin J2; lipoxin A4; anandamide; 5,6-EET; 11,12-EET; 14,15-EET; 9(10)-EpOME; 12(13)-EpOME; 6-oxo-prostaglandin F1alpha; beta-hydroxy-beta-methylbutyrate; 3-O-methyldopa; 6-trans-LTB4; 15(S)-HETrE; 15-deoxy-PGD2; androsterone sulfate; 15(S)-HEPE; leukotriene B5; 14,15-DiHETE; cortisone; Dodecanedioic Acid; (9E)-octadecenoylcarnitine; methylmalonate; Hexadecanediocacid; homogentisate; Homocitrulline; hexanoyl-CoA; linoleic-carnitine; L-pipecolate; (R)-mevalonate; inositol-1-phosphate; L-hydroxylysine; Sebacicacid; Suberic Acid; N6,N6,N6-trimethyl-L-lysine; tetradecenoylcarnitine(5); thromboxane B2; urocanate; 10-HETE; 3-(3-Hydroxy-Phenyl)Propionate; 3-methoxytyramine; 5-aminolevulinate; D-Arabitol; allantoin; cis-gondoic acid; lauric acid; glycolate; phenylacetate; 3-phosphoserine; hippurate; benzoate; normetanephrine; 16alpha-hydroxyestrone; retinal; maltotetraose; L-Prolinylglycine; dihydrobiopterin; tetrahydrobiopterin; Arginyl-Glutamyl-Glutamate; SM pool; L-Homocystine; F1alpha; N-acetylgalactosamine; N-acetylneuraminate; azelaic acid; 3alpha,7alpha-dihydroxy-5beta-cholestanate; 3alpha,7alpha,12alpha-trihydroxy-5beta-cholestanate; 7alpha-hydroxycholest-4-en-3-one; 2-oxobutyrate; D-gluconic acid; fumarate; Glycylproline; malate; PPi; indoleacetate; NH4+; galactitol; glucuronate; putrescine; spermidine; xanthine; 4-hydroxybenzoate; 3,4-dihydroxyphenylacetate; phenylpyruvate; tyramine; 2-hydroxyphenylacetate; lanosterol; vanillylmandelate; glyoxalate; isovalerylglycine; Succinylacetone; 2-Hydroxy-Isovalerate; 2-Methyl-3-Hydroxy-Valerate; 3-Hydroxy-3-Methyl-Glutarate; 3-Methyl-Glutaconate; 3-Hydroxy-Glutarate; 3-Hydroxy-Adipate; 3-Hydroxy-Sebacic Acid; 3-Hydoxy-Suberic Acid; 4-Hydroxy-Butyrate; 7Z,10Z-Hexadecadienoic Acid; (Z,Z,Z)-7,10,13-Hexadecatrienoic Acid; Trans-Delta-2-Heptadecanoic Acid; 5,8,11,14,17-Eicosapentenoic Acid; isobutyrylglycine; N-acetyl-L-cysteine; 4-coumarate; 15(R)-HEPE; ecgonine-methyl ester.
Boundary reactions, extracellular, both ways: 12-hydroxy-arachidonate; 18-hydroxy-arachidonate; squalene; 5-guanidino-2-oxopentanoate; 4-androstene-3,17-dione; dehydroepiandrosterone; 16alpha-hydroxydehydroepiandrosterone; 5alpha-androstane-3,17-dione; 5alpha-androstane-3alpha,17beta-diol; estrone; 2-hydroxyestrone; 2-hydroxyestradiol-17beta; 2-methoxyestrone; 2-methoxyestradiol-17beta; 21-hydroxyallopregnanolone; 11-deoxycortisol; 11-deoxycorticosterone; pregnenolone; allopregnanolone; 17alpha-hydroxyprogesterone; 17alpha-hydroxypregnenolone; 5alpha-pregnane-3,20-dione; pregnenolone sulfate; 17alpha-hydroxypregnenolone sulfate; 24-hydroxycholesterol; 26-hydroxycholesterol; 25-hydroxycholesterol; desmosterol; cholesterol-sulfate; 3-iodo-L-tyrosine; 3,5-diiodo-L-tyrosine; 13-cis-retinoate; 9-cis-retinoate; 2,5-dihydroxybenzoate; 3,4-dihydroxymandelate; formyl-N-acetyl-5-methoxykynurenamine; peroxynitrite; (18R)-HEPE; 5(S)-HEPE; 5,15-DiHETE; 11-dehydro-thromboxane B2; 4-hydroxy-2-nonenal; homocysteine-thiolactone; gamma-glutamyl-cysteine; N8-acetylspermidine; 5-methoxytryptophol; melatonin; 6-hydroxymelatonin; picolinic acid; salsolinol; uroporphyrin I; N-methylhistamine; porphobilinogen; 1,3-diaminopropane; methylamine; propane-1,2-diol; L-xylulose; D-xylulose; malonic-dialdehyde; sphingosine; hexadecenoylcarnitine(9); imidazole-4-acetate; 5-hydroxytryptophol; 5,10-methylene-THF; protoporphyrin; aminoacetone; quinonoid dihydrobiopterin; sphinganine; selenomethionine; N1-acetylspermidine; calcitriol; pristanic acid; 12,13-hydroxyoctadec-9(z)-enoate; 9,10-hydroxyoctadec-12(Z)-enoate; fructose-1,6-bisphosphate; cocaine; 5-amino-2-oxopentanoic acid; apoE; Dopamine 4-O-Sulphate; GD3; glucosylceramide pool; GM3; CMP-N-acetylneuraminate; 3,4-Dihydroxyphenylethanol; PI pool; 12(S)-HHT; 5-S-glutathionyl-L-dopa; 5-S-Cysteinylglycine Dopa; NADH; Ursodeoxycholic acid 3-sulfate; 3'-S-hydroxy-pravastatin; 3'-S-hydroxy-pravastatin-tetranor; 6'-beta-hydroxy-lovastatin lactone form; 6'-exomethylene-lovastatin-acid form; 6'-exomethylene-lovastatin lactone form; allopurinol; 3'-hydroxy-iso-delta-4',5'-hydroxy acid form of lovastatin; lovastatin lactone form; oxypurinol; 2-arachidonoylglycerol; TAG-chylomicron pool; (10Z)-heptadecenoic acid; (11Z,14Z)-eicosadienoic acid; (11Z,14Z,17Z)-eicosatrienoic acid; (13Z)-eicosenoic acid; (13Z,16Z)-docosadienoic acid; 10,13,16,19-docosatetraenoic acid; 10,13,16-docosatriynoic acid; 12,15,18,21-tetracosatetraenoic acid; 13,16,19-docosatrienoic acid; 8,11-eicosadienoic acid; 9-eicosenoic acid; cis-cetoleic acid; henicosanoic acid; mead acid; nonadecylic acid; physeteric acid; tricosanoic acid; tridecylic acid; ximenic acid; bile-PC pool; retinyl palmitate; biomass; chenodiol; LacCer pool; xenobiotics; arachidonate derivatives.
Boundary reactions, extracellular, closed by default: chylomicron; SMCFA-blood-pool; heptylic acid; nonanoic acid; undecylic acid; NEFA blood pool in; VLDL; HDL; LDL; chylomicron remnant; VLDL remnant; HDL remnant; NEFA blood pool out; phospholipids extracellular pool; PNP; thiamin-PPP; heme; dihydroneopterin; heparan sulfate proteoglycan; hyaluronan biosynthesis, precursor 1; LPL; gamma-tocotrienol; chitin-component; 1-organyl-2-lyso-sn-glycero-3-phosphocholine; 10-formyl-THF-glu(5); 10-formyl-THF-glu(6); fatty acid pool; (24R)-24,25-dihydroxycalciol; 4-nitrocatechol; 4-hydroxy-tolbutamide; 4-nitrophenyl-sulfate; 5alpha-dihydrotestosterone-glucuronide; 5alpha-dihydrotestosterone-sulfate; pentaglutamyl-folate(DHF); pentaglutamyl-folate(THF); hexaglutamyl-folate(DHF); 6beta-hydroxytestosterone; hexaglutamyl-folate(THF); type III A glycolipid; type IIIAb; N-acetylglucosamine; acetylcholine; sialyl(1,3)-sialyl(2,6)-galactosylgloboside; sialyl(2,3)-sialyl(2,6)-galactosylgloboside; VI3NeuAc-nLc6Cer; alpha-pinene-oxide; (+)-alpha-pinene; bilirubin-monoglucuronoside; coumarin; digalactosylceramidesulfate; ebastine; hydroxylated-ebastine; 16-glucuronide-estriol; estrone-glucuronide; III3Fuc-nLc6Cer; glycolipid; fucacgalfucgalacglcgalgluside heparan sulfate; IV3NeuAc,III3Fuc-nLc4Cer; IV3Neu5Ac,III4Fuc-Lc4Cer; fucfuc132galacglcgal14acglcgalgluside heparan sulfate; fucfucfucgalacglc13galacglcgal14acglcgalgluside heparan sulfate; fucfucfucgalacglcgal14acglcgalgluside heparan sulfate; lacto-N-fucopentaosyl-III-ceramide; fucgalfucgalacglcgalgluside heparan sulfate; fucosyl-galactosylgloboside; gal-glcnac-gal-globoside; galfuc12gal14acglcgalgluside heparan sulfate; galfucgalacglcgal14acglcgalgluside heparan sulfate; galgalfucfucgalacglcgalacglcgal14acglcgalgluside heparan sulfate; galgalgalthcrm heparan sulfate; GD1beta; (5-L-glutamyl)-L-amino acid; GP1c; GQ1b; guanine; 4-hydroxy-17beta-estradiol; umbelliferone; 6-hydroxypaclitaxel; IDP; leukotriene A4; maltotriose; 3-mercaptolactate-cysteine-disulfide; nifedipine; hydroxy-nifedipine; O2-; hydroxide; [protein]-L-lysine; perillyl alcohol; sphingosylphosphorylcholine; starch structure 1; starch structure 2; D-tagatose; paclitaxel; thymine; tolbutamide; trehalose; 3,5,3-triiodothyronine-4-sulfate; testosterone glucuronide; testosterone sulfate; tyramine-O-sulfate; UTP; 12-hydroxydodecanoic acid; 14-hydroxytetradecanoic acid; 16-hydroxyhexadecanoic acid; 19-hydroxytestosterone; maltodecaose; phenylacetylglycine; itaconate; hyodeoxycholate; glycodeoxycholate; 4-nitrophenyl-phosphate; 5-L-gamma-glutamyl; G00086; N-acetyl-D-mannosamine; spermine dialdehyde; G00079; G00083; glcnac-alpha-1,4-core 2; eumelanin; core 5; core 7; core 8; 4-hydroxyretinoic acid; albumin; Fatty Acid 9-Cis-Retinol; ceramide-1P pool; (4Z,7Z,10Z,13Z,16Z)-DPA; Ley Glycolipid; Leb Glycolipid; glycogenin G4G7; Glycogen, Structure 4 (Glycogenin-1,6-{2[1,4-Glc], [1,4-Glc]}); Glycogen, Structure 5 (Glycogenin-2[1,4-Glc]); (6Z,9Z)-octadecadienoic acid; 1-acylglycerol-3P pool; PE-LD pool; cholest-5-ene-3beta,7alpha,25-triol; cholest-5-ene-3beta,7alpha,27-triol; 4-aminobutanal; 6-[(1S,2R)-1,2-dihydroxy-3-triphosphooxypropyl]-7,8-dihydropterin; dTMP; dTTP; isomaltose; 3-keto-beta-D-galactose; lactose-6-phosphate; gamma-glutamyl-beta-cyanoalanine; gamma-glutamyl-3-aminopropiononitrile; GM2; prostaglandin H2; prostaglandin I2; dTDP.
Boundary reactions, extracellular, closed by default: L-3-cyanoalanine; antichymotrypsin; antitrypsin; apoA1; fibrinogen; haptoglobin; prothrombin; prostaglandin B1; prostaglandin C1; prostaglandin C2; prostaglandin G2; malonyl-CoA; eicosanoyl-CoA; CoA; 3-oxodocosanoyl-CoA; spermine monoaldehyde; spermidine monoaldehyde 2; spermidine dialdehyde; hypothiocyanite; spermidine monoaldehyde 1; maltopentaose; beta-casomorphin; beta-casomorphin (1-6); neocasomorphin; neocasomorphin (1-5); apelin-13; apelin-(1-12); maltoheptaose; maltononaose; 2,3-cyclic-UMP; 3-UMP; kinetensin; kinetensin 1-7; kinetensin 1-8; neuromedin N; neuromedin N(1-4); kinetensin 1-3; kinetensin 4-8; N-acetyl-seryl-aspartyl-lysyl-proline; N-acetyl-seryl-aspartate; lysyl-proline; hypochlorite; UDP-galactose; D-galactosyl-N-acylsphingosine; alloxan; alpha-CEHC-glucuronide; 3-carboxy-alpha-chromanol; Malonyl Carnitine; Succinyl Carnitine; Lauroyl Carnitine; Tetradecadienoyl Carnitine; D-alanyl-D-alanine; Beta-Glucans; Beta Glucan-Glycocholate Complex; Beta Glucan-Taurocholic Acid Complex; Beta Glucan-Taurodeoxycholic Acid Complex; Glycyl-Glycine; Gums; Guar Gum-Deoxyxholic Acid Complex; Guar Gum-Glycocholate Complex; Guar Gum-Taurocholic Acid Complex; Leucyl-Glycine; Pectin; Pectin-Deoxycholic Acid Complex; Pectin-Glycocholate Complex; Pectin-Taurocholic Acid Complex; Psyllium; Psillium-Glycocholic Acid Complex; Psyllium-Taurocholic Acid Complex; Psyllium-Taurodeoxycholic Acid Complex; S-Sulfo-L-Cysteine; cysteamine; dephospho-CoA; hypotaurine; phosphopantetheine; pantetheine; 5-methylthioadenosine; AICAR; N-carbamoyl-L-aspartate; 3-ureidopropionate; dCMP; xanthosine-5-phosphate; nicotinate ribonucleotide; orotidine-5-phosphate; 3-Methyl-Thio-Propionate; 21-hydroxypregnenolone; 2-oxoadipate; 3-ureidoisobutyrate; 5(S)-HPETE; Acetyl-L-Lysine; Acetyl-Threonine; 2-Hydroxyadipic Acid; 19-Hydroxyandrost-4-Ene-3,17-Dione; N-acetylmethionine; lipoxin B4; N-acetyl-L-alanine; N-acetyl-L-asparagine; 5,12,20-TriHETE; N-formimino-L-glutamate; homocarnosine; 20-COOH-LTB4; 20-OH-LTB4; N-acetyl-L-aspartate; N-(omega)-hydroxyarginine; saccharopine; Cia-5,8, Tetradecadienoic Acid; threonate; 1-Vaccenoyl-Cholesterol, Cholesterol-Ester (18:1, Delta 11); 1-Linoleoyl-Cholesterol, Cholesterol-Ester (18:2, Delta 9, 12); 1-Gamma-Linolenoyl-Cholesterol, Cholesterol-Ester (18:3, Delta 6, 9, 12); Cholesteryl Arachidonate, Cholesterol-Ester (20:4, Delta 5,8,11,14); 1-Timnodnoyl-Cholesterol, Cholesterol-Ester (20:5, Delta 5,8,11,14,17); Cholesteryl Docosahexanoate, Cholesterol-Ester (22:6, Delta 4,7,10,13,16,19); Acetyl Isoleucine (Chemspider Id: 9964364); N-Acetylleucine; Acetylhomoserine; Phenylacetylglycine_phacgly; N-acetyl-L-glutamate; Glycerol 2-Phosphate; L-cysteate; OAA; Phenyllactate; (9E)-tetradecenoic acid; P-Cresol; P-Cresol Sulfate; Alanyl-Arginyl-Cysteine; Alanyl-Arginyl-Glycine; Alanyl-Asparaginyl-Leucine; Alanyl-Glycyl-Lysine; Alanyl-Histidyl-Alanine; Alanyl-Lysine-Threonine; Arginyl-Alanyl-Alanine; Arginyl-Alanine-Phenylalanine; Arginyl-Alanyl-Threonine; Arginyl-Arginine; Arginyl-Arginyl-Lysine; Arginyl-Arginyl-Metheonine; Arginyl-Cystinyl-Glycine; Arginyl-Cystinyl-Serine; Arginyl-Glutamyl-Proline; Arginyl-Glycyl-Glycine; Arginyl-Histidyl-Threonine; Arginyl-Leucyl-Phenylalanine; Arginyl-Lysyl-Aspartate; Arginyl-Phenylalanine-Arginine; Arginyl-Prolyl-Methionine; Arginyl-Prolyl-Threonine; Arginyl-Seryl-Serine; Argtyrval; Arginyl-Valyl-Cysteine.
Boundary reactions, extracellular, closed by default: Arginyl-Valyl-Tryptophan; Asparaginyl-Asparaginyl-Arginine; Asparaginyl-Cysteinyl-Cysteine; Asparaginyl-Methionyl-Proline; Asparaginyl-Phenylalanyl-Aspartate; Asparaginyl-Phenylalanyl-Cysteine; Asparaginyl-Tyrosyl-Glycine; Asparaginyl-Tyrosyl-Phenylalanine; Asparaginyl-Tyrosyl-Threonine; Asparaginyl-Alanyl-Arginine; Aspartyl-Asparaginyl-Glutamate; Aspartyl-Glutamate; Aspartyl-Glutamyl-Proline; Aspartyl-Glutamyl-Tryptophan; Aspartyl-Histidyl-Cysteine; Aspartyl-Histidyl-Proline; Aspartyl-Lysyl-Glutamate; Aspartyl-Lysyl-Histidine; Aspartyl-Methionyl-Aspartate; Aspartyl-Prolyl-Lysine; Aspartyl-Valyl-Asparagine; Cystyl-Asparaginyl-Methionine; Cystyl-Aspartyl-Phenylalanine; Cystyl-Cysteine; Cystyl-Glutaminyl-Methionine; Cystyl-Glutamyl-Histidine; Cystyl-Glutamyl-Tryptophan; Cystyl-Leucyl-Threonine; Cystyl-Seryl-Methionine; Cystyl-Tyrosyl-Asparagine; Glutaminyl-Asparaginyl-Glutamine; Glutaminyl-Histidyl-Histidine; Glutaminyl-Histidyl-Lysine; Glutaminyl-Lysyl-Lysine; Glutaminyl-Lysyl-Tryptophan; Glutaminyl-Prolyl-Glutamate; Glutaminyl-Tryptophanyl-Glutamate; Glutaminyl-Tyrosyl-Leucine; Glutaminyl-Arginyl-Leucine; Glutaminyl-Asparaginyl-Leucine; Glutamyl-Glutamate; Glutamyl-Isoleucyl-Lysine; Glutamyl-Leucine; Glutamyl-Methionine; Glutamyl-Methioninyl-Histidine; Glutamyl-Threonine; Glutamyl-Threonyl-Lysine; Glutamyl-Tryptophanyl-Alanine; Glycyl-Histidyl-Asparagine; Glycyl-Histidyl-Lysine; Glycyl-Lysyl-Cysteine; Glycyl-Lysyl-Phenylalanine; Glycyl-Tyrosyl-Lysine; Glycyl-Valyl-Histidine; Histidyl-Arginyl-Cysteine; Histidyl-Arginyl-Serine; Histidyl-Aspartate; Histidyl-Cystyl-Cysteine; Histidyl-Glutaminyl-Alanine; Histidyl-Glutamate; Histidyl-Glutamyl-Glutamine; Histidyl-Lysyl-Lysine; Histidyl-Histidyl-Lysine; Histidyl-Lysyl-Alanine; Histidyl-Lysyl-Glutamate; Histidyl-Lysyl-Isoleucine; Histidyl-Lysyl-Threonine; Histidyl-Lysyl-Valine; Histidyl-Methionine; Histidyl-Methionyl-Glutamine; Histidyl-Phenylalanyl-Arginine; Histidyl-Prolyl-Lysine; Histidyl-Tryptophanyl-Histidine; Isoleucyl-Arginyl-Isoleucine; Isoleucyl-Asparaginyl-Histidine; Isolecyl-Aspartate; Isolecyl-Glutaminyl-Glutamate; Isolecyl-Glycyl-Arginine; Isolecyl-Prolyl-Lysine; Isolecyl-Seryl-Arginine; Isolecyl-Tryptophanyl-Tyrosine; Leucyl-Alanyl-Arginine; Leucyl-Asparaginyl-Aspartate; Leucyl-Aspartyl-Lysine; Leucyl-Leucyl-Tryptophan; Leucyl-Proline; Leucyl-Prolyl-Arginine; Leucyl-Seryl-Tryptophan; Leucyl-Tryptophan; Leucyl-Tryptophanyl-Arginine; Leucyl-Tyrosyl-Tyrosine; Leucyl-Valine; Lysyl-Arginyl-Leucine; Lysyl-Cysteinyl-Histidine; Lysyl-Glutaminyl-Phenylalanine; Lysyl-Glutamyl-Glutamate; Lysyl-Lysyl-Lysine; Lysyl-Phenylalanyl-Isoleucine; Lysyl-Tryptophanyl-Arginine; Lysyl-Tyrosyl-Isoleucine; Lysyl-Valyl-Phenylalanine; Lysyl-Valyl-Tryptophan; Methionyl-Arginyl-Leucine; Methionyl-Asparaginyl-Tyrosine; Methionyl-Glutaminyl-Tyrosine; Methionyl-Glycyl-Arginine; Methionyl-Histidyl-Lysine; Methionyl-Methionyl-Isoleucine; Methionyl-Phenylalanyl-Arginine; Methionyl-Tryptophanyl-Phenylalanine; Phenylalanyl-Asparaginyl-Methionine; Phenylalanyl-Aspartate; Phenylalanyl-Glutaminyl-Phenylalanine; Phenylalanyl-Leucine; Phenylalanyl-Leucyl-Aspartate; Phenylalanyl-Leucyl-Histidine; Phenylalanyl-Lysyl-Alanine; Phenylalanyl-Lysyl-Proline; Phenylalanyl-Phenylalanine; Phenylalanyl-Phenylalaninyl-Asparagine; Phenylalanyl-Phenylalaninyl-Threonine; Phenylalanyl-Prolyl-Arginine; Phenylalanyl-Seryl-Tryptophan; Phenylalanyl-Threonyl-Lysine; Phenylalanyl-Tryptophanyl-Leucine; Phenylalanyl-Tyrosine; Phenylalanyl-Tyrosinyl-Glutamine; Phenylalanyl-Tyrosinyl-Lysine; Prolyl-Arginyl-Aspartate; Prolyl-Arginyl-Cysteine; Prolyl-Asparaginyl-Cysteine; Prolyl-Cysteine; Prolyl-Glutaminyl-Proline; Prolyl-Glutamatsyl-Lysine; Prolyl-Histidine; Prolyl-Histidyl-Tyrosine; Prolyl-Leucyl-Arginine; Prolyl-Lysyl-Proline; Prolyl-Phenylalanine; Prolyl-Prolyl-Arginine; Prolyl-Prolyl-Proline; Prolyl-Tryptophanyl-Lysine; Prolyl-Tryptophanyl-Threonine; Prolyl-Valyl-Glutamine; Seryl-Arginyl-Alanine; Seryl-Arginyl-Tryptophan; Seryl-Cysteinyl-Arginine; Seryl-Glycyl-Glutamate; Seryl-Lysyl-Histidine; Seryl-Phenylalanyl-Lysine.
Boundary reactions, extracellular, closed by default: Seryl-Tryptophanyl-Histidine; Threonyl-Arginyl-Tyrosine; Threonyl-Asparaginyl-Tyrosine; Threonyl-Glutaminyl-Glutamate; Threonyl-Glutaminyl-Tyrosine; Threonyl-Histidinyl-Histidine; Threonyl-Isoleucyl-Arginine; Threonyl-Methionyl-Arginine; Threonyl-Phenylalanyl-Arginine; Threonyl-Seryl-Arginine; Threonyl-Threonyl-Arginine; Threonyl-Tyrosyl-Methionine; Tryptophanyl-Alanyl-Proline; Tryptophanyl-Arginyl-Alanine; Tryptophanyl-Aspartyl-Aspartate; Tryptophanyl-Glutaminyl-Glutamine; Tryptophanyl-Glutamyl-Glycine; Tryptophanyl-Glutamyl-Leucine; Tryptophanyl-Glutamyl-Proline; Tryptophanyl-Glutamyl-Tyrosine; Tryptophanyl-Glycyl-Leucine; Tryptophanyl-Glycyl-Phenylalanine; Tryptophanyl-Glycyl-Valine; Tryptophanyl-Histidyl-Methionine; Tryptophanyl-Isoleucyl-Lysine; Tryptophanyl-Isoleucyl-Tryptophan; Tryptophanyl-Leucyl-Valine; Tryptophanyl-Lysine; Tryptophanyl-Methionyl-Arginine; Tryptophanyl-Methionyl-Valine; Tryptophanyl-Phenylalanine; Tryptophanyl-Prolyl-Glycine; Tryptophanyl-Prolyl-Leucine; Tryptophanyl-Prolyl-Valine; Tryptophanyl-Seryl-Tyrosine; Tryptophanyl-Threonyl-Glutamate; Tryptophanyl-Threonyl-Isoleucine; Tryptophanyl-Threonyl-Tyrosine; Tryptophanyl-Tyrosyl-Glutamine; Tryptophanyl-Tyrosyl-Tyrosine; Tryptophanyl-Valyl-Aspartate; Tyrosyl-Alanine; Tyrosyl-Alaninyl-Phenylalanine; Tyrosyl-Arginyl-Glutamate; Tyrosyl-Arginyl-Serine; Tyrosyl-Aspartyl-Arginine; Tyrosyl-Cysteinyl-Glycine; Tyrosyl-Cysteinyl-Threonine; Tyrosyl-Glutamate; Tyrosyl-Leucyl-Arginine; Tyrosyl-Phenylalanyl-Tyrosine; Tyrosyl-Threonine; Tyrosyl-Tryptophanyl-Phenylalanine; Tyrosyl-Tyrosine; Tyrosyl-Valyl-Methionine; Valyl-Arginyl-Glycine; Valyl-Histidyl-Asparagine; Valyl-Leucyl-Phenylalanine; Valyl-Lysyl-Tyrosine; Valyl-Phenylalanyl-Arginine; Valyl-Prolyl-Tryptophan; Valyl-Seryl-Arginine; Valyl-Tryptophanyl-Phenylalanine; Valyl-Tryptophanyl-Valine; Valyl-Valine; Tryptophanyl-Glycyl-Aspartate; Hexanoate (N-C6:0); core 4; glcnac-alpha-1,4-core 1; de-Fuc form of PA6 (wo peptide linkage); creatine-phosphate; cis-aconitate; O-methylhippurate; glycogenin G4G4; 5beta-cholestane-3alpha,7alpha,26-triol; 7alpha,12alpha-dihydroxycholest-4-en-3-one; 7-Ketolithocholate; Glycylleucine; Glycyl-Phenylalanine; D-glucarate; maltohexaose; 2-methylbutyrylglycine; 3-methylcrotonoylglycine; N-Acetyl-Tyrosine; Vanil-Lactate; N-Acetylvanilalanine; 2-Hydroxy-3-Methyl-Valerate; 2-Methyl-3-Hydroxy-Butyrate; 3-Methyl-Glutarate; Propionyl-Glycine; Mevalonate-Lactone; Tiglyl Glycine; Glutaconate; 3-Hydroxyisovaleric Acid; 5-Hydroxyhexanoic Acid; 7-Hydroxy-Octanoate; Ethylmalonic Acid; Hexanoyl-Glycine; Methyl-Succinate; Suberyl-Glycine; Trans,Cis,Cis-2,11,14-Eicosatrienoic Acid; succinate semialdehyde; cholesterol-ester-palm; 15-deoxy-prostaglandin J2; tryptamine; N-methylsalsolinol; S-adenosylmethioninamine; apoB100; apoC1; apoC2; apoC3; Dopamine-4-O-Glucuronide; Dopamine-3-O-Glucuronide; 4-S-Glutathionyl-5,6-Dihydroxyindoline; 5-S-Cysteinyldopamine; 5-S-glutathionyl-dopamine; 6,7-dihydroxy-1,2,3,4-tetrahydroisoquinoline; 1,2-dehydrosalsolinol; GD2; GD1a; 5-S-cysteinyldopa; Galactosyl Glucosyl Ceramide; GA1; Ganglioside Gm1; GM1b; GD1b; GT1b; 3-Dehydrochenodeoxychollyc acid; 7oxo-3alpha-hydroxy-5beta-cholan-24-oic acid; 3-Dehydrocholic acid; 3oxo-7alpha,12alpha-Dihydroxy-5beta-cholan-24-oic acid; 3-dehydro-Deoxycholate; 3-dehydro-Lithocholate; Cholic acid-24glucuronide, CA-24G; Cholic acid 3-sulfate; Chenodeoxycholic acid-24glucuronide, CDCA-24G; Chenodeoxycholic acid-3glucuronide, CDCA-3G; Deoxycholic acid-24glucuronide, CDA-24G; Deoxycholic acid-3glucuronide, CDA-3G; Deoxycholic acid 3-sulfate; Glycocholic acid 3-sulfate; Glycochenodeoxycholic acid 3-sulfate; Glycodeoxycholic acid 3-sulfate; Glycoursodeoxycholic acid 3-sulfate; Hyocholic acid-24glucuronide, HCA-24G; Hyocholic acid-6glucuronide, HCA-6G; Hyodeoxycholic acid-24glucuronide, HDCA-24G; Hyodeoxycholic acid-6glucuronide, HDCA-6G; Hyocholic acid; gamma-Muricholate; Lithocholic acid-24glucuronide, CDCA-24G; Lithocholic acid-3glucuronide, CDCA-3G; Lithocholic acid 3-sulfate.
Boundary reactions, extracellular, closed by default: Taurocholic acid 3-sulfate; Taurochenodeoxycholic acid 3-sulfate; Taurodeoxycholic acid 3-sulfate; Taurohyocholic acid; N-(3alpha,6alpha,7alpha-Trihydroxy-5beta-cholan-24-oyl)taurine; Tauroursodeoxycholic acid 3-sulfate; 12-HT or M-VI, 12-hydroxy tacrolimus; 13,31-O-Didesmethyl-tacrolimus; 13-O-desmethyl tacrolimus, 13-DMT or M-I; 1,4-Dihydroxy-midazolam; 13,15-O-didesmethyl tacrolimus; 15,31-O-Didesmethyl-tacrolimus; 15-DMT or M-III, 15-O-desmethyl tacrolimus; 1-hydroxy S-ibuprofen; 1-hydroxy S-ibuprofen-glucuronide; 1'-OH-midazolam-glucuronide; 1'-OH-midazolam; 2-hydroxy-atorvastatin-acid / ortho-hydroxy-atorvastatin acid; 2-hydroxy-atorvastatin-acyl-glucuronide; 2-hydroxy-atorvastatin-lactone / ortho-hydroxy-atorvastatin lactone; 2-hydroxy-atorvastatin-lactone-glucuronide; 2-hydroxy-R-ibuprofen; 2-hydroxy-S-ibuprofen; 2-hydroxy S-ibuprofen-glucuronide; 31-DMT or M-II, 31-O-desmethyl tacrolimus; 3'-alpha,5'beta-dihydroxy-pravastatin / 3'-alpha5'beta6'beta-trihydroxy pravastatin; 3',5'-dihydrodiol-simvastatin-lactone form; 3-hydroxy R-ibuprofen; 3-hydroxy S-ibuprofen; 3-hydroxy S-ibuprofen-glucuronide; 3''-hydroxy-lovastatin acid form; 3'-hydroxy-simvastatin-acid form; 3-alpha-iso-pravastatin; 3-hydroxy-acetaminophen; 4-beta-OH-gliclazide; 4-hydroxy-atorvastatin-acid / para-hydroxy-atorvastatin acid; 4-hydroxy-atorvastatin-lactone / para-hydroxy-atorvastatin lactone; 4-OH-midazolam-glucuronide; 4-OH-midazolam; 3-keto-5,6,-dihydroxy-pravastatin; 5,6-epoxy-3-alpha-iso-pravastatin; 5-hydroxy-fluvastatin; 5-hydroxy-fluvastatin-glucuronide; 6-alpha-OH-gliclazide; 6-beta-OH-gliclazide; 6-beta-OH-gliclazide-glucuronide; 6'-beta-carboxy-simvastatin-acid form; 6-epipravastatin; 6'-beta-hydroxy-methyl-simvastatin-acid form; 6'-beta-hydroxy simvastatin acid; 6-hydroxy-fluvastatin; 6-hydroxy-fluvastatin-glucuronide; 7-alpha-OH-gliclazide; 7-beta-OH-gliclazide; 7-beta-OH-gliclazide-glucuronide; 7-hydroxy-3-alpha-iso-pravastatin; acetaminophen/paracetamol; Acetaminophen glucuronide; acetaminophen-glutathione-conjugate; AM19 (cyclosporine); AM1A4N (cyclosporine); AM1Ac (cyclosporine); AM1A (cyclosporine); AM1AL (cyclosporine); AM1c4N9 (cyclosporine); AM1c9 (cyclosporine); AM1c (cyclosporine); AM1c-glucuronide (cyclosporine); AM1 (cyclosporine); AM4N9 (cyclosporine); AM4N (cyclosporine); AM9 (cyclosporine); atorvastatin-acid; atorvastatin-lactone; R-carboxy ibuprofen; S-carboxy ibuprofen; S-carboxy ibuprofen glucuronide; carboxy-gliclazide; cerivastatin; cerivastatin-M1; cerivastatin-M23; cerivastatin-M24; cyclosporine; cyclosporine-sulphate; cysteine-conjugate-acetaminophen; deoxy-fluvastatin-dinor; N-desisopropyl-fluvastatin; dehydro-gliclazide; desacyl dehydro-pravastatin; 31-O-Desmethyl,19-Hydroxy,37, 39-Epoxy-tacrolimus; fluvastatin; des-isopropyl-dihydro-fluvastatin-tetranor; des-isopropyl-dihydro-fluvastatin-tetranor-glucuronide; glucuronide-conjugate of 3-methoxy-acetaminophen; Gliclazide; glucuronide-thiomethyl-acetaminophen conjugate; ibuprofen-R; ibuprofen-S; ibuprofen acyl glucuronide; Losartan-E3174/ losartan-M6; Losartan; Losartan-N1-glucuronide; Losartan-M1; Losartan-M2; Losartan-M4 (glucuronide derivative); Losartan-M5; Losartan-N2-glucuronide / Losartan-M7; Midazolam; Midazolam-glucuronide; acetaminophen-mercapturate-conjugate/N-acetyl-cysteine-acetaminophen; Methyl-hydroxy-gliclazide; N-desmethyl-rosuvastatin; acid metabolite of nifedipine; lactone form of nifedipine; Nitropyridine metabolite of nifedipine; hydroxy metabolite of nifedipine; oxypurinol-1-riboside; oxypurinol-7-riboside; des-isoproylpropionic-acid-fluvastatin; pitavastatin; pitavastatin-lactone; pitavastatin-M3; pravastatin; pravastatin glucuronide; rosuvastatin; rosuvastatin-5S-lactone; sulphate-conjugate-3-methoxy-acetaminophen; simvastatin lactone form; simvastatin dihydroxy acid form; sulphate-conjugate of thiomethyl-acetaminophen; sulphate-conjugate-acetaminophen; Tacrolimus; taurine conjugate of S-ibuprofen; threo-isomer of fluvastain; trans-lactone-fluvastatin; Torasemide; Torasemide-M1; Torasemide-M3; Torasemide-M5; triol metabolite of pravastatin; thiomethyl-sulphoxide-acetaminophen-glucuronide; thiomethyl-sulphoxide-acetaminophen-sulphate; 1-alpha,25-dihydroxyvitamin D2; 1,2-diacylglycerol-chylomicron pool; fatty acid-chylomicron pool; 1-acylglycerol-chylomicron pool; 1,2-diacylglycerol-VLDL pool; fatty acid-VLDL pool; 1-acylglycerol-VLDL pool; fatty acid-uptake pool; (13Z)-octadecenoic acid.
Boundary reactions, extracellular, closed by default: (7Z)-octadecenoic acid; (7Z)-tetradecenoic acid; 7-palmitoleic acid; 9-heptadecylenic acid; carbonate; 20-hydroxy-arachidonate; steroids; 1,2-diacylglycerol-LD-PC pool; N-formyl-L-glutamate; dehydrocholic acid; omega-muricholic acid; taurohyocholic acid; glycohyocholic acid; glycohyodeoxycholic acid; glycodehydrocholic acid; hyocholic acid; tauro-omega-muricholic acid; taurodehydrocholic acid; tauro-hyodeoxycholic acid.

Subsystem: Exchange/demand reactions